Glutathione metabolism in Salmonella enterica subsp enterica serovar Agona str SH08SF124
Subsystem of AGORA2 Salmonella enterica subsp enterica serovar Agona str SH08SF124, a genome-scale metabolic model of Salmonella enterica subsp enterica serovar Agona str SH08SF124, version 2.01. It holds 13 reactions and 24 genes.

reaction | equation | compartment | EC | gene rule | PMID
AMPTASECG: Alanyl Aminopeptidase (Cys-Gly) | L-cysteinylglycine + Water => L-cysteine + Glycine | cytosol | 3.4.11.1, 3.4.11.2, 3.4.11.23, 3.4.13.-, 3.4.13.18 | (WP_001018214.1 or F514_RS31130) or F514_RS29170 or F514_RS41545 or F514_RS46580 or F514_RS42110 or (F514_RS29655 or WP_000133541.1) or (F514_RS43950 or F514_RS42110) | -
GLUCYS: Gamma-Glutamylcysteine Synthetase | ATP + L-cysteine + L-glutamate => ADP + gamma-L-Glutamyl-L-cysteine + proton + hydrogenphosphate | cytosol | 6.3.2.2 | F514_RS46065 or WP_000611821.1 or WP_001196911.1 | -
GTHS: Glutathione Synthetase | ATP + gamma-L-Glutamyl-L-cysteine + Glycine => ADP + Reduced glutathione + proton + hydrogenphosphate | cytosol | 6.3.2.3 | F514_RS44645 or WP_000593248.1 | -
GOR: Glutathione: 15-HPETE oxidoreductase | 15(S)-HPETE(1-) + 2 Reduced glutathione <=> Oxidized glutathione + Water + (15S)-15-Hydroxy-5,8,11-cis-13-trans-eicosatetraenoate | cytosol | - | F514_RS33345 or WP_001181566.1 | -
GTHRD: glutathione disulfide reductase | 2 Reduced glutathione + Nicotinamide adenine dinucleotide phosphate <=> Oxidized glutathione + proton + Nicotinamide adenine dinucleotide phosphate - reduced | cytosol | 1.8.1.7 | F514_RS42695 | -
GTHP: Glutathione Peroxidase | 2 Reduced glutathione + Hydrogen peroxide => Oxidized glutathione + 2 Water | cytosol | 1.11.1.9 | (F514_RS33345 or WP_001181566.1) or (WP_001181566.1 or F514_RS33345) | -
PGCGGCT: Glutathione:poly(4-glutamyl-cysteinyl)glycine 4-glutamylcysteinyltransferase | (gamma-Glutamylcysteine)n-glycine + Reduced glutathione <=> [Glu(-Cys)]n+1-Gly + Glycine | cytosol | - | WP_000805111.1 | -
r0568: (5-L-Glutamyl)-L-Amino-Acid 5-Glutamyltransferase (Cyclizing) | gamma-L-Glutamyl-L-cysteine => 5-oxoprolinate + L-cysteine | cytosol | 2.3.2.4 | WP_001219167.1 | -
OPAHir: 5-Oxoproline Amidohydrolase (ATP-Hydrolysing) (Ir) | 5-oxoprolinate + ATP + 2 Water => ADP + L-glutamate + proton + hydrogenphosphate | cytosol | 3.5.2.9 | F514_RS44735 or WP_000105550.1 | -
5GLUP5T1: (5-Glutamyl)-peptide:amino-acid 5-glutamyltransferase | L-3-Cyanoalanine + L-glutamate + proton <=> gamma-Glutamyl-beta-cyanoalanine + Water | cytosol | 2.3.2.2 | F514_RS42475 | -
5GLUP5T2: (5-Glutamyl)-peptide:amino-acid 5-glutamyltransferase | L-3-Cyanoalanine + L-glutamate + 2 proton => gamma-Glutamyl-3-aminopropiononitrile + Carbon dioxide + Water | cytosol | 2.3.2.2 | F514_RS42475 | -
GGTA: Gamma-glutamyltransferase | L-cysteinylglycine + L-glutamate => Reduced glutathione + Water | cytosol | 2.3.2.2 | F514_RS42475 | -
TPTHOR: trypanothione:hydroperoxide oxidoreductase | N1,N8-Bis(glutathionyl)spermidine + Hydroperoxide <=> Water + ROH + Trypanothione disulfide | cytosol | - | WP_001068686.1 or WP_000152297.1 | -

Genes: F514_RS42475, WP_001018214.1, F514_RS31130, F514_RS29170, F514_RS41545, F514_RS46580, F514_RS42110, F514_RS29655, WP_000133541.1, F514_RS43950, F514_RS46065, WP_000611821.1, WP_001196911.1, F514_RS33345, WP_001181566.1, F514_RS42695, F514_RS44645, WP_000593248.1, F514_RS44735, WP_000105550.1, WP_000805111.1, WP_001068686.1, WP_000152297.1, WP_001219167.1